2702.105 (emmamglass/bacterialvaginosis_interactions): Metabolism of xenobiotics by cytochrome P450
Organism: Gardnerella vaginalis
20 reactions and 2 genes.
The model file names no subsystems; reactions are grouped by the subsystem or pathway that their identifiers have in BiGG, VMH, KEGG or MetaCyc, so a group may be only a fragment of its pathway.
Gene identifiers with a prefix, such as abs:AZOBR_p1130155, appear to be sequence matches in KEGG and can belong to other species.

1. glutathione-S-transferase, EC 2.5.1.18
   GSH + 2,3-Epoxyaflatoxin B1 <=> Aflatoxin B1exo-8,9-epoxide-GSH  (cytosol)
   Genes: abs:AZOBR_p1130155

2. 1,1-Dichloroethylene-Epoxide:Glutathione S-(Chloroepoxyethyl)Transferase [2-(S-Glutathionyl)Acetyl-Chloride-Forming], EC 2.5.1.18
   2,2-Dichlorooxirane + GSH <=> 2-(S-Glutathionyl)acetyl chloride + Cl- + H+  (cytosol)
   Genes: abs:AZOBR_p1130155

3. Trichloroethene:Glutathione S-(1,2-Dichlorovinyl)Transferase, EC 2.5.1.18
   TCE + GSH <=> DCVG + H+ + Cl-  (cytosol)
   Genes: abs:AZOBR_p1130155

4. 2-(S-Glutathionyl)Acetyl-Chloride:Glutathione 2-(S-Glutathionyl)Acetyltransferase, EC 2.5.1.18
   GSH + 2-(S-Glutathionyl)acetyl chloride <=> 2-(S-Glutathionyl)acetyl glutathione + H+ + Cl-  (cytosol)
   Genes: abs:AZOBR_p1130155

5. Chloroacetyl-Chloride:Glutathione S-Chloroacetyltransferase, EC 2.5.1.18
   Chloroacetyl chloride + GSH <=> S-(2-Chloroacetyl)glutathione + H+ + Cl-  (cytosol)
   Genes: abs:AZOBR_p1130155

6. 1-Nitro-5-Hydroxy-6-Glutathionyl-5,6-Dihydronaphthalene Glutathione-Lyase (Epoxide-Forming), EC 2.5.1.18
   1-Nitronaphthalene-5,6-oxide + GSH <=> 1-Nitro-5-hydroxy-6-glutathionyl-5,6-dihydronaphthalene  (cytosol)
   Genes: abs:AZOBR_p1130155

7. 1-Nitro-7-Hydroxy-8-Glutathionyl-7,8-Dihydronaphthalene Glutathione-Lyase (Epoxide-Forming), EC 2.5.1.18
   1-Nitronaphthalene-7,8-oxide + GSH <=> 1-Nitro-7-hydroxy-8-glutathionyl-7,8-dihydronaphthalene  (cytosol)
   Genes: abs:AZOBR_p1130155

8. 2,3-Dihydro-2-S-Glutathionyl-3-Hydroxy Bromobenzene Glutathione-Lyase (Epoxide-Forming), EC 2.5.1.18
   Bromobenzene-2,3-oxide + GSH <=> 2,3-Dihydro-2-S-glutathionyl-3-hydroxy bromobenzene  (cytosol)
   Genes: abs:AZOBR_p1130155

9. 7,8-dihydro-7-hydroxy-8-S-glutathionyl-benzo[a]pyrene hydrolase, EC 2.5.1.18
   Benzo[a]pyrene-cis-7,8-dihydrodiol + GSH <=> 7,8-Dihydro-7-hydroxy-8-S-glutathionyl-benzo[a]pyrene + H2O  (cytosol)
   Genes: abs:AZOBR_p1130155

10. (1S)-Hydroxy-(2S)-Glutathionyl-1,2-Dihydronaphthalene Glutathione-Lyase (Epoxide-Forming), EC 2.5.1.18
   (1S,2R)-Naphthalene epoxide + GSH <=> (1S)-Hydroxy-(2S)-glutathionyl-1,2-dihydronaphthalene  (cytosol)
   Genes: abs:AZOBR_p1130155

11. S-(2,2-Dichloro-1-Hydroxy)Ethyl-Glutathione 2,2-Dichloroacetaldehyde-Lyase (Glutathione-Forming), EC 2.5.1.18
   2,2-Dichloroacetaldehyde + GSH <=> S-(2,2-Dichloro-1-hydroxy)ethyl glutathione  (cytosol)
   Genes: abs:AZOBR_p1130155

12. 4,5-Dihydro-4-Hydroxy-5-S-Glutathionyl-Benzo[A]Pyrene Glutathione-Lyase (Epoxide-Forming), EC 2.5.1.18
   Benzo[a]pyrene-4,5-oxide + GSH <=> 4,5-Dihydro-4-hydroxy-5-S-glutathionyl-benzo[a]pyrene  (cytosol)
   Genes: abs:AZOBR_p1130155

13. 2-Bromoacetaldehyde:Glutathione S-(Formylmethyl)Transferase, EC 2.5.1.18
   2-Bromoacetaldehyde + GSH <=> HBr + S-(Formylmethyl)glutathione + H+  (cytosol)
   Genes: abs:AZOBR_p1130155

14. 1,2-Dibromoethane:Glutathione Ethylenetransferase, EC 2.5.1.18
   1,2-Dibromoethane + GSH <=> Glutathione episulfonium ion + H+ + 2 HBr  (cytosol)
   Genes: abs:AZOBR_p1130155

15. (1R)-Glutathionyl-(2R)-Hydroxy-1,2-Dihydronaphthalene Glutathione-Lyase (Epoxide-Forming), EC 2.5.1.18
   GSH + (1S,2R)-Naphthalene epoxide <=> (1R)-Glutathionyl-(2R)-hydroxy-1,2-dihydronaphthalene  (cytosol)
   Genes: abs:AZOBR_p1130155

16. 3,4-Dihydro-3-Hydroxy-4-S-Glutathionyl Bromobenzene Glutathione-Lyase (Epoxide-Forming), EC 2.5.1.18
   Bromobenzene-3,4-oxide + GSH <=> 3,4-Dihydro-3-hydroxy-4-S-glutathionyl bromobenzene  (cytosol)
   Genes: abs:AZOBR_p1130155

17. 1-Nitro-5-Glutathionyl-6-Hydroxy-5,6-Dihydronaphthalene Glutathione-Lyase (Epoxide-Forming), EC 2.5.1.18
   GSH + 1-Nitronaphthalene-5,6-oxide <=> 1-Nitro-5-glutathionyl-6-hydroxy-5,6-dihydronaphthalene  (cytosol)
   Genes: abs:AZOBR_p1130155

18. (1R)-Hydroxy-(2R)-Glutathionyl-1,2-Dihydronaphthalene Glutathione-Lyase (Epoxide-Forming), EC 2.5.1.18
   (1R,2S)-Naphthalene epoxide + GSH <=> (1R)-Hydroxy-(2R)-glutathionyl-1,2-dihydronaphthalene  (cytosol)
   Genes: abs:AZOBR_p1130155

19. 1-Nitro-7-Glutathionyl-8-Hydroxy-7,8-Dihydronaphthalene Glutathione-Lyase (Epoxide-Forming), EC 2.5.1.18
   GSH + 1-Nitronaphthalene-7,8-oxide <=> 1-Nitro-7-glutathionyl-8-hydroxy-7,8-dihydronaphthalene  (cytosol)
   Genes: abs:AZOBR_p1130155

20. Trichloroethanol:NAD+ oxidoreductase, EC 1.1.1.1
   Chloral hydrate + NADH + H+ <=> Trichloroethanol + H2O + NAD  (cytosol)
   Genes: gvg:HMPREF0421_20841